Pathway: Carbon metabolism - Paraburkholderia sp. 22B1P
KEGG pathway pazz01200
Organism: Paraburkholderia sp. 22B1P (Prokaryotes > Bacteria > Betaproteobacteria > Paraburkholderia)
The steps and any description are KEGG's general ones. This genome's genes are matched to them by orthology.
Only part of this genome's gene assignments is listed here.
Class: Pathway map

Reductive pentose phosphate cycle (Calvin cycle) (module M00165, complete in this genome)
1. CO2 + D-Ribulose 1,5-bisphosphate => 3-Phospho-D-glycerate. D-Ribulose 1,5-bisphosphate + CO2 + H2O <=> 2 3-Phospho-D-glycerate (R00024, EC 4.1.1.39). Catalysed by ribulose-bisphosphate carboxylase large chain: PBP221_72200; ribulose-bisphosphate carboxylase small chain: PBP221_72190.
2. 3-Phospho-D-glycerate <=> 3-Phospho-D-glyceroyl phosphate. ATP + 3-Phospho-D-glycerate <=> ADP + 3-Phospho-D-glyceroyl phosphate (R01512, EC 2.7.2.3). Catalysed by phosphoglycerate kinase: PBP221_04760.
3. 3-Phospho-D-glyceroyl phosphate <=> D-Glyceraldehyde 3-phosphate. D-Glyceraldehyde 3-phosphate + Orthophosphate + NAD+ <=> 3-Phospho-D-glyceroyl phosphate + NADH + H+ (R01061, EC 1.2.1.12). Catalysed by glyceraldehyde 3-phosphate dehydrogenase (phosphorylating): gap (PBP221_27800).
4. D-Glyceraldehyde 3-phosphate <=> Glycerone phosphate (R01015, EC 5.3.1.1). Catalysed by triosephosphate isomerase (TIM): tpiA (PBP221_22410).
5. D-Glyceraldehyde 3-phosphate + Glycerone phosphate <=> D-Fructose 1,6-bisphosphate. D-Fructose 1,6-bisphosphate <=> Glycerone phosphate + D-Glyceraldehyde 3-phosphate (R01068, EC 4.1.2.13). Catalysed by fructose-bisphosphate aldolase, class I: PBP221_50760; fructose-bisphosphate aldolase, class II: fba (PBP221_04780).
6. D-Fructose 1,6-bisphosphate => D-Fructose 6-phosphate. D-Fructose 1,6-bisphosphate + H2O <=> D-Fructose 6-phosphate + Orthophosphate (R00762, EC 3.1.3.11). Catalysed by fructose-1,6-bisphosphatase I: PBP221_07380, PBP221_72170.
7. D-Fructose 6-phosphate + D-Glyceraldehyde 3-phosphate <=> D-Erythrose 4-phosphate + D-Xylulose 5-phosphate (R01067, EC 2.2.1.1). Catalysed by transketolase: tkt (PBP221_27810), PBP221_72780, PBP221_72790, tkt (PBP221_72830), PBP221_78550, PBP221_78560.
8. D-Erythrose 4-phosphate + Glycerone phosphate => Sedoheptulose 1,7-bisphosphate. Sedoheptulose 1,7-bisphosphate <=> Glycerone phosphate + D-Erythrose 4-phosphate (R01829, EC 4.1.2.13). Catalysed by fructose-bisphosphate aldolase, class I: PBP221_50760; fructose-bisphosphate aldolase, class II: fba.
9. From the product of step 7: D-Erythrose 4-phosphate + D-Fructose 6-phosphate <=> Sedoheptulose 7-phosphate + D-Glyceraldehyde 3-phosphate. Sedoheptulose 7-phosphate + D-Glyceraldehyde 3-phosphate <=> D-Erythrose 4-phosphate + D-Fructose 6-phosphate (R08575, EC 2.2.1.2). Catalysed by transaldolase: tal (PBP221_23270).
10. From the product of step 8: Sedoheptulose 1,7-bisphosphate => Sedoheptulose 7-phosphate. Reaction R01845.
11. Sedoheptulose 7-phosphate + D-Glyceraldehyde 3-phosphate <=> D-Ribose 5-phosphate + D-Xylulose 5-phosphate (R01641, EC 2.2.1.1). Catalysed by transketolase: tkt, PBP221_72780, PBP221_72790, PBP221_78550, PBP221_78560.
12. D-Ribose 5-phosphate <=> D-Ribulose 5-phosphate (R01056, EC 5.3.1.6). Catalysed by ribose 5-phosphate isomerase A: rpiA (PBP221_19570).
13. From the product of step 11: D-Xylulose 5-phosphate <=> D-Ribulose 5-phosphate. D-Ribulose 5-phosphate <=> D-Xylulose 5-phosphate (R01529, EC 5.1.3.1). Catalysed by ribulose-phosphate 3-epimerase: rpe (PBP221_28800).
14. D-Ribulose 5-phosphate => D-Ribulose 1,5-bisphosphate. ATP + D-Ribulose 5-phosphate <=> ADP + D-Ribulose 1,5-bisphosphate (R01523, EC 2.7.1.19). Catalysed by phosphoribulokinase: PBP221_72160.

Pentose phosphate pathway (Pentose phosphate cycle) (module M00004, complete in this genome)
1. beta-D-Glucose 6-phosphate => D-Glucono-1,5-lactone 6-phosphate. beta-D-Glucose 6-phosphate + NADP+ <=> D-Glucono-1,5-lactone 6-phosphate + NADPH + H+ (R02736, EC 1.1.1.363, 1.1.1.49). Catalysed by glucose-6-phosphate 1-dehydrogenase: zwf (PBP221_06790), zwf (PBP221_25700), zwf (PBP221_42730). Alternatively: beta-D-Glucose 6-phosphate + NAD+ <=> D-Glucono-1,5-lactone 6-phosphate + NADH + H+ (R10907, EC 1.1.1.363). Catalysed by glucose-6-phosphate 1-dehydrogenase: zwf.
2. D-Glucono-1,5-lactone 6-phosphate => 6-Phospho-D-gluconate. D-Glucono-1,5-lactone 6-phosphate + H2O <=> 6-Phospho-D-gluconate (R02035, EC 3.1.1.31). Catalysed by 6-phosphogluconolactonase: pgl (PBP221_06780); 6-phosphogluconolactonase: PBP221_23130, PBP221_72740.
3. 6-Phospho-D-gluconate => D-Ribulose 5-phosphate. 6-Phospho-D-gluconate + NADP+ <=> D-Ribulose 5-phosphate + CO2 + NADPH + H+ (R01528, EC 1.1.1.44). Catalysed by 6-phosphogluconate dehydrogenase: gnd (PBP221_37270), gndA (PBP221_40210). Alternatively: 6-Phospho-D-gluconate + NAD+ <=> D-Ribulose 5-phosphate + CO2 + NADH + H+ (R10221, EC 1.1.1.343). Catalysed by 6-phosphogluconate dehydrogenase: gnd, gndA.
4. D-Ribulose 5-phosphate <=> D-Xylulose 5-phosphate. Reaction R01529 (rpe), as in step 13 of module M00165.
5. From the product of step 3: D-Ribulose 5-phosphate <=> D-Ribose 5-phosphate. Reaction R01056 (rpiA), as in step 12 of module M00165.
6. D-Ribose 5-phosphate + D-Xylulose 5-phosphate <=> Sedoheptulose 7-phosphate + D-Glyceraldehyde 3-phosphate. Reaction R01641 (tkt, PBP221_72780, PBP221_72790, PBP221_78550, PBP221_78560), as in step 11 of module M00165.
7. Sedoheptulose 7-phosphate + D-Glyceraldehyde 3-phosphate <=> D-Erythrose 4-phosphate + D-Fructose 6-phosphate. Reaction R08575 (tal), as in step 9 of module M00165.
8. D-Erythrose 4-phosphate + D-Xylulose 5-phosphate <=> D-Fructose 6-phosphate + D-Glyceraldehyde 3-phosphate. Reaction R01067 (tkt, PBP221_72780, PBP221_72790, PBP221_78550, PBP221_78560), as in step 7 of module M00165.
9. D-Fructose 6-phosphate <=> alpha-D-Glucose 6-phosphate. alpha-D-Glucose 6-phosphate <=> D-Fructose 6-phosphate (R13199, EC 5.3.1.9). Catalysed by glucose-6-phosphate isomerase: pgi (PBP221_16810).
10. alpha-D-Glucose 6-phosphate <=> beta-D-Glucose 6-phosphate (R02739, EC 5.3.1.9). Catalysed by glucose-6-phosphate isomerase: pgi.

Citrate cycle (TCA cycle, Krebs cycle) (module M00009, complete in this genome)
1. Acetyl-CoA + Oxaloacetate <=> Citrate. Citrate + CoA <=> Acetyl-CoA + H2O + Oxaloacetate (R00351, EC 2.3.3.1, 2.3.3.5). Catalysed by citrate synthase: PBP221_05950, gltA (PBP221_35840), gltA (PBP221_49610), PBP221_69770, PBP221_78930, PBP221_79210, PBP221_80340; 2-methylcitrate synthase: prpC (PBP221_35740), prpC (PBP221_77870).
2. Citrate => Isocitrate. Citrate <=> cis-Aconitate + H2O (R01325, EC 4.2.1.3). Catalysed by aconitate hydratase 2 / 2-methylisocitrate dehydratase: acnB (PBP221_48530); aconitate hydratase A / 2-methylisocitrate dehydratase: acnA (PBP221_35710). Then: Isocitrate <=> cis-Aconitate + H2O (R01900, EC 4.2.1.3). Catalysed by aconitate hydratase 2 / 2-methylisocitrate dehydratase: acnB; aconitate hydratase A / 2-methylisocitrate dehydratase: acnA. Alternatively: Citrate <=> Isocitrate (R01324, EC 4.2.1.3). Catalysed by aconitate hydratase 2 / 2-methylisocitrate dehydratase: acnB; aconitate hydratase A / 2-methylisocitrate dehydratase: acnA.
3. Isocitrate => 2-Oxoglutarate. Isocitrate + NADP+ <=> Oxalosuccinate + NADPH + H+ (R01899, EC 1.1.1.42). Catalysed by isocitrate dehydrogenase: icd (PBP221_06100), PBP221_45450. Then: Oxalosuccinate <=> 2-Oxoglutarate + CO2 (R00268, EC 1.1.1.42). Catalysed by isocitrate dehydrogenase: icd, PBP221_45450. Alternatively: Isocitrate + NADP+ <=> 2-Oxoglutarate + CO2 + NADPH + H+ (R00267, EC 1.1.1.42). Catalysed by isocitrate dehydrogenase: icd, PBP221_45450.
4. 2-Oxoglutarate + Enzyme N6-(lipoyl)lysine => [Dihydrolipoyllysine-residue succinyltransferase] S-succinyldihydrolipoyllysine. 2-Oxoglutarate + Thiamin diphosphate <=> 3-Carboxy-1-hydroxypropyl-ThPP + CO2 (R00621, EC 1.2.4.2). Catalysed by 2-oxoglutarate dehydrogenase E1 component: PBP221_20040, PBP221_62480. Then: 3-Carboxy-1-hydroxypropyl-ThPP + Enzyme N6-(lipoyl)lysine <=> [Dihydrolipoyllysine-residue succinyltransferase] S-succinyldihydrolipoyllysine + Thiamin diphosphate (R03316, EC 1.2.4.2). Catalysed by 2-oxoglutarate dehydrogenase E1 component: PBP221_20040, PBP221_62480. Alternatively: 2-Oxoglutarate + Enzyme N6-(lipoyl)lysine <=> [Dihydrolipoyllysine-residue succinyltransferase] S-succinyldihydrolipoyllysine + CO2 (R01700, EC 1.2.4.2). Catalysed by 2-oxoglutarate dehydrogenase E1 component: PBP221_20040, PBP221_62480.
5. [Dihydrolipoyllysine-residue succinyltransferase] S-succinyldihydrolipoyllysine => Succinyl-CoA + Enzyme N6-(dihydrolipoyl)lysine. Succinyl-CoA + Enzyme N6-(dihydrolipoyl)lysine <=> CoA + [Dihydrolipoyllysine-residue succinyltransferase] S-succinyldihydrolipoyllysine (R02570, EC 2.3.1.61). Catalysed by 2-oxoglutarate dehydrogenase E2 component (dihydrolipoamide succinyltransferase): odhB (PBP221_20030).
6. Enzyme N6-(dihydrolipoyl)lysine => Enzyme N6-(lipoyl)lysine. Enzyme N6-(dihydrolipoyl)lysine + NAD+ <=> Enzyme N6-(lipoyl)lysine + NADH + H+ (R07618, EC 1.8.1.4). Catalysed by dihydrolipoyl dehydrogenase: lpdA (PBP221_11340), lpdA (PBP221_20020), PBP221_46650.
7. Succinyl-CoA <=> Succinate. ATP + Succinate + CoA <=> ADP + Orthophosphate + Succinyl-CoA (R00405, EC 6.2.1.5). Catalysed by succinyl-CoA synthetase alpha subunit: sucD (PBP221_04620), sucD (PBP221_39960); succinyl-CoA synthetase beta subunit: sucC (PBP221_04610), sucC (PBP221_39970). Alternatively: Succinyl-CoA + Acetate <=> Acetyl-CoA + Succinate (R10343, EC 2.8.3.18). Catalysed by succinyl-CoA:acetate CoA-transferase: PBP221_41870.
8. Succinate <=> Fumarate. Quinone + Succinate <=> Hydroquinone + Fumarate (R02164, EC 1.3.5.1). Catalysed by succinate dehydrogenase flavoprotein subunit: sdhA (PBP221_35810), sdhA (PBP221_79380); succinate dehydrogenase iron-sulfur subunit: PBP221_35820, PBP221_79370; succinate dehydrogenase cytochrome b subunit: sdhC (PBP221_35790), sdhC (PBP221_79400); succinate dehydrogenase membrane anchor subunit: sdhD (PBP221_35800), sdhD (PBP221_79390).
9. Fumarate <=> (S)-Malate. (S)-Malate <=> Fumarate + H2O (R01082, EC 4.2.1.2). Catalysed by fumarate hydratase, class I: PBP221_21710; fumarate hydratase, class II: fumC (PBP221_08590).
10. (S)-Malate <=> Oxaloacetate. (S)-Malate + NAD+ <=> Oxaloacetate + NADH + H+ (R00342, EC 1.1.1.37). Catalysed by malate dehydrogenase: PBP221_35770.

Methylcitrate cycle (module M00982, complete in this genome)
1. Oxaloacetate + Propanoyl-CoA <=> 2-Methylcitrate. 2-Methylcitrate + CoA <=> Propanoyl-CoA + Oxaloacetate + H2O (R00931, EC 2.3.3.5). Catalysed by 2-methylcitrate synthase: prpC.
2. 2-Methylcitrate => 2-Methyl-trans-aconitate. 2-Methylcitrate <=> 2-Methyl-trans-aconitate + H2O (R11263, EC 4.2.1.117). Catalysed by 2-methylcitrate dehydratase (2-methyl-trans-aconitate forming): acnD (PBP221_77880).
3. 2-Methyl-trans-aconitate <=> (Z)-But-2-ene-1,2,3-tricarboxylate (R11264, EC 5.3.3.-). Catalysed by 2-methylaconitate isomerase: prpF (PBP221_77890).
Alternative to steps 2-3: 2-Methylcitrate => (Z)-But-2-ene-1,2,3-tricarboxylate. 2-Methylcitrate <=> (Z)-But-2-ene-1,2,3-tricarboxylate + H2O (R04424, EC 4.2.1.79). Catalysed by 2-methylcitrate dehydratase: PBP221_35720, PBP221_67820.
4. (Z)-But-2-ene-1,2,3-tricarboxylate <=> (2S,3R)-3-Hydroxybutane-1,2,3-tricarboxylate. (2S,3R)-3-Hydroxybutane-1,2,3-tricarboxylate <=> (Z)-But-2-ene-1,2,3-tricarboxylate + H2O (R04425, EC 4.2.1.99). Catalysed by aconitate hydratase 2 / 2-methylisocitrate dehydratase: acnB; aconitate hydratase A / 2-methylisocitrate dehydratase: acnA.
5. (2S,3R)-3-Hydroxybutane-1,2,3-tricarboxylate <=> Succinate. (2S,3R)-3-Hydroxybutane-1,2,3-tricarboxylate <=> Pyruvate + Succinate (R00409, EC 4.1.3.30). Catalysed by isocitrate/methylisocitrate lyase: aceA (PBP221_12360), PBP221_74370; methylisocitrate lyase: prpB (PBP221_35750), prpB (PBP221_77860).
6. Succinate <=> Fumarate. Reaction R02164 (sdhA, PBP221_35820, PBP221_79370, sdhC, sdhD), as in step 8 of module M00009.
7. Fumarate <=> (S)-Malate. Reaction R01082 (PBP221_21710, fumC), as in step 9 of module M00009.
8. (S)-Malate <=> Oxaloacetate. Reaction R00342 (PBP221_35770), as in step 10 of module M00009.

Glycolysis, core module involving three-carbon compounds (module M00002, complete in this genome)
1. Glycerone phosphate <=> D-Glyceraldehyde 3-phosphate. Reaction R01015 (tpiA), as in step 4 of module M00165.
2. D-Glyceraldehyde 3-phosphate <=> 3-Phospho-D-glyceroyl phosphate. Reaction R01061 (gap), as in step 3 of module M00165.
3. 3-Phospho-D-glyceroyl phosphate <=> 3-Phospho-D-glycerate. Reaction R01512 (PBP221_04760), as in step 2 of module M00165.
4. 3-Phospho-D-glycerate <=> 2-Phospho-D-glycerate. 2-Phospho-D-glycerate <=> 3-Phospho-D-glycerate (R01518, EC 5.4.2.11). Catalysed by 2,3-bisphosphoglycerate-dependent phosphoglycerate mutase: gpmA (PBP221_02790); 2,3-bisphosphoglycerate-dependent phosphoglycerate mutase: PBP221_27410.
5. 2-Phospho-D-glycerate <=> Phosphoenolpyruvate. 2-Phospho-D-glycerate <=> Phosphoenolpyruvate + H2O (R00658, EC 4.2.1.11). Catalysed by enolase 1/2/3: eno (PBP221_11630).
6. Phosphoenolpyruvate => Pyruvate. ATP + Pyruvate <=> ADP + Phosphoenolpyruvate (R00200, EC 2.7.1.40). Catalysed by pyruvate kinase: pyk (PBP221_04770).

Glyoxylate cycle (module M00012, complete in this genome)
1. Acetyl-CoA + Oxaloacetate <=> Citrate. Reaction R00351 (PBP221_05950, gltA, PBP221_69770, PBP221_78930, PBP221_79210, PBP221_80340, prpC), as in step 1 of module M00009.
2. Citrate => cis-Aconitate. Reaction R01325 (acnB, acnA), as in step 2 of module M00009.
3. cis-Aconitate => Isocitrate. Reaction R01900 (acnB, acnA), as in step 2 of module M00009.
4. Isocitrate => Glyoxylate. Isocitrate <=> Succinate + Glyoxylate (R00479, EC 4.1.3.1). Catalysed by isocitrate/methylisocitrate lyase: aceA, PBP221_74370.
5. Acetyl-CoA + Glyoxylate <=> (S)-Malate. (S)-Malate + CoA <=> Acetyl-CoA + H2O + Glyoxylate (R00472, EC 2.3.3.9). Catalysed by malate synthase: aceB (PBP221_12320), PBP221_75270.
6. (S)-Malate <=> Oxaloacetate. Reaction R00342 (PBP221_35770), as in step 10 of module M00009.

Entner-Doudoroff pathway, glucose-6P => glyceraldehyde-3P + pyruvate (module M00008, complete in this genome)
1. beta-D-Glucose 6-phosphate => D-Glucono-1,5-lactone 6-phosphate. Reaction R02736 (zwf), as in step 1 of module M00004.
2. D-Glucono-1,5-lactone 6-phosphate => 6-Phospho-D-gluconate. Reaction R02035 (pgl, PBP221_23130, PBP221_72740), as in step 2 of module M00004.
3. 6-Phospho-D-gluconate => 2-Dehydro-3-deoxy-6-phospho-D-gluconate. 6-Phospho-D-gluconate <=> 2-Dehydro-3-deoxy-6-phospho-D-gluconate + H2O (R02036, EC 4.2.1.12). Catalysed by phosphogluconate dehydratase: edd (PBP221_27630).
4. 2-Dehydro-3-deoxy-6-phospho-D-gluconate <=> D-Glyceraldehyde 3-phosphate + Pyruvate (R05605, EC 4.1.2.14). Catalysed by 2-dehydro-3-deoxyphosphogluconate aldolase / (4S)-4-hydroxy-2-oxoglutarate aldolase: eda (PBP221_27620).

Glycine cleavage system (module M00621, complete in this genome)
1. Glycine + Lipoylprotein <=> [Protein]-S8-aminomethyldihydrolipoyllysine + CO2 (R03425, EC 1.4.4.2). Catalysed by glycine cleavage system P protein (glycine dehydrogenase): gcvP (PBP221_32140).
2. [Protein]-S8-aminomethyldihydrolipoyllysine + Tetrahydrofolate <=> Dihydrolipoylprotein + 5,10-Methylenetetrahydrofolate + Ammonia (R04125, EC 2.1.2.10). Catalysed by glycine cleavage system T protein (aminomethyltransferase): gcvT (PBP221_32120).
3. Dihydrolipoylprotein => Lipoylprotein. Dihydrolipoylprotein + NAD+ <=> Lipoylprotein + NADH + H+ (R03815, EC 1.8.1.4). Catalysed by dihydrolipoyl dehydrogenase: lpdA, PBP221_46650.
4. From the substrate of step 2: Glycine + Tetrahydrofolate => Ammonia + 5,10-Methylenetetrahydrofolate. Glycine + Tetrahydrofolate + NAD+ <=> 5,10-Methylenetetrahydrofolate + Ammonia + CO2 + NADH + H+ (R01221, EC 1.4.1.27). Catalysed by glycine cleavage system P protein (glycine dehydrogenase): gcvP; dihydrolipoyl dehydrogenase: lpdA, PBP221_46650; glycine cleavage system T protein (aminomethyltransferase): gcvT; glycine cleavage system H protein: gcvH (PBP221_32130).

Serine biosynthesis, glycerate-3P => serine (module M00020, complete in this genome)
1. 3-Phospho-D-glycerate => 3-Phosphonooxypyruvate. 3-Phospho-D-glycerate + NAD+ <=> 3-Phosphonooxypyruvate + NADH + H+ (R01513, EC 1.1.1.95). Catalysed by D-3-phosphoglycerate dehydrogenase / 2-oxoglutarate reductase: PBP221_00230.
2. 3-Phosphonooxypyruvate => O-Phospho-L-serine. O-Phospho-L-serine + 2-Oxoglutarate <=> 3-Phosphonooxypyruvate + L-Glutamate (R04173, EC 2.6.1.52). Catalysed by phosphoserine aminotransferase: serC (PBP221_07990).
3. O-Phospho-L-serine => L-Serine. O-Phospho-L-serine + H2O <=> L-Serine + Orthophosphate (R00582, EC 3.1.3.3). Catalysed by phosphoserine phosphatase: serB (PBP221_17840).

Cysteine biosynthesis, serine => cysteine (module M00021, complete in this genome)
1. L-Serine => O-Acetyl-L-serine. L-Serine + Acetyl-CoA <=> O-Acetyl-L-serine + CoA (R00586, EC 2.3.1.30). Catalysed by serine O-acetyltransferase: cysE (PBP221_12090), PBP221_54620.
2. O-Acetyl-L-serine + Hydrogen sulfide => L-Cysteine. O-Acetyl-L-serine + Hydrogen sulfide <=> L-Cysteine + Acetate (R00897, EC 2.5.1.47). Catalysed by cysteine synthase: PBP221_69840.

Phosphate acetyltransferase-acetate kinase pathway, acetyl-CoA => acetate (module M00579, complete in this genome)
1. Acetyl-CoA <=> Acetyl phosphate. Acetyl-CoA + Orthophosphate <=> CoA + Acetyl phosphate (R00230, EC 2.3.1.8). Catalysed by phosphate acetyltransferase: PBP221_38860.
2. Acetyl phosphate <=> Acetate. ATP + Acetate <=> ADP + Acetyl phosphate (R00315, EC 2.7.2.1). Catalysed by acetate kinase: PBP221_38850.

Glycolysis (Embden-Meyerhof pathway), glucose => pyruvate (module M00001, partly present)
1. alpha-D-Glucose => alpha-D-Glucose 6-phosphate. ATP + alpha-D-Glucose <=> ADP + alpha-D-Glucose 6-phosphate (R01786, EC 2.7.1.2). Catalysed by glucokinase: PBP221_06770. Alternatively: Polyphosphate + alpha-D-Glucose <=> Polyphosphate + alpha-D-Glucose 6-phosphate (R02189, EC 2.7.1.63). Catalysed by polyphosphate glucokinase: PBP221_25690.
2. alpha-D-Glucose 6-phosphate <=> D-Fructose 6-phosphate. Reaction R13199 (pgi), as in step 9 of module M00004.
3. D-Fructose 6-phosphate => D-Fructose 1,6-bisphosphate. Reaction R00756 or R05805.
4. D-Fructose 1,6-bisphosphate <=> Glycerone phosphate + D-Glyceraldehyde 3-phosphate. Reaction R01068 (PBP221_50760, fba), as in step 5 of module M00165.
5. Glycerone phosphate <=> D-Glyceraldehyde 3-phosphate. Reaction R01015 (tpiA), as in step 4 of module M00165.
6. D-Glyceraldehyde 3-phosphate <=> 3-Phospho-D-glyceroyl phosphate. Reaction R01061 (gap), as in step 3 of module M00165.
7. 3-Phospho-D-glyceroyl phosphate <=> 3-Phospho-D-glycerate. Reaction R01512 (PBP221_04760), as in step 2 of module M00165.
8. 3-Phospho-D-glycerate <=> 2-Phospho-D-glycerate. Reaction R01518 (gpmA, PBP221_27410), as in step 4 of module M00002.
9. 2-Phospho-D-glycerate <=> Phosphoenolpyruvate. Reaction R00658 (eno), as in step 5 of module M00002.
10. Phosphoenolpyruvate => Pyruvate. Reaction R00200 (pyk), as in step 6 of module M00002.

Photorespiration (module M00532, partly present)
1. D-Ribulose 1,5-bisphosphate => 2-Phosphoglycolate + 3-Phospho-D-glycerate. D-Ribulose 1,5-bisphosphate + Oxygen <=> 3-Phospho-D-glycerate + 2-Phosphoglycolate (R03140, EC 4.1.1.39). Catalysed by ribulose-bisphosphate carboxylase large chain: PBP221_72200; ribulose-bisphosphate carboxylase small chain: PBP221_72190.
2. 2-Phosphoglycolate => Glycolate. Reaction R01334.
3. Glycolate + Oxygen => Glyoxylate + Hydrogen peroxide. Reaction R00475.
4. Hydrogen peroxide => Oxygen. 2 Hydrogen peroxide <=> Oxygen + 2 H2O (R00009, EC 1.11.1.6). Catalysed by catalase: PBP221_15400, PBP221_27020, PBP221_37100, katE (PBP221_39800), PBP221_44960, PBP221_55660, PBP221_69670.
5. From the product of step 3: Glyoxylate + L-Glutamate => 2-Oxoglutarate + Glycine. Glycine + 2-Oxoglutarate <=> Glyoxylate + L-Glutamate (R00372, EC 2.6.1.44). Catalysed by alanine-glyoxylate transaminase / serine-glyoxylate transaminase / serine-pyruvate transaminase: PBP221_34800.
Alternative to step 5: Glyoxylate => Glycine. L-Alanine + Glyoxylate <=> Pyruvate + Glycine (R00369, EC 2.6.1.44). Catalysed by alanine-glyoxylate transaminase / serine-glyoxylate transaminase / serine-pyruvate transaminase: PBP221_34800.
6. Glycine => L-Serine. 5,10-Methylenetetrahydrofolate + Glycine + H2O <=> Tetrahydrofolate + L-Serine (R00945, EC 2.1.2.1). Catalysed by glycine hydroxymethyltransferase: glyA (PBP221_26210), glyA (PBP221_41020), PBP221_43110, glyA (PBP221_64330).
7. L-Serine + Glyoxylate <=> Hydroxypyruvate + Glycine (R00588, EC 2.6.1.45). Catalysed by alanine-glyoxylate transaminase / serine-glyoxylate transaminase / serine-pyruvate transaminase: PBP221_34800.
8. Hydroxypyruvate => D-Glycerate. D-Glycerate + NAD+ <=> Hydroxypyruvate + NADH + H+ (R01388, EC 1.1.1.29). Catalysed by glycerate dehydrogenase: PBP221_72840.
9. D-Glycerate => 3-Phospho-D-glycerate. Reaction R01514.
10. From the product of step 7: Glycine => Ammonia. Reaction R01221 (gcvP, lpdA, PBP221_46650, gcvT, gcvH), as in step 4 of module M00621.

C4-dicarboxylic acid cycle, NADP - malic enzyme type (module M00172, partly present)
1. Phosphoenolpyruvate => Oxaloacetate. Orthophosphate + Oxaloacetate <=> H2O + Phosphoenolpyruvate + CO2 (R00345, EC 4.1.1.31). Catalysed by phosphoenolpyruvate carboxylase: ppc (PBP221_23990).
2. Oxaloacetate <=> (S)-Malate. Reaction R00343.
3. (S)-Malate <=> Pyruvate + CO2. (S)-Malate + NADP+ <=> Pyruvate + CO2 + NADPH + H+ (R00216, EC 1.1.1.40). Catalysed by malate dehydrogenase (oxaloacetate-decarboxylating)(NADP+): PBP221_12960, PBP221_27860, PBP221_30580, PBP221_61610.
4. Pyruvate => Phosphoenolpyruvate. Reaction R00206.

Further reactions
Acetyl-CoA => Malonyl-CoA. ATP + Acetyl-CoA + HCO3- <=> ADP + Orthophosphate + Malonyl-CoA (R00742, EC 6.4.1.2). Catalysed by acetyl-CoA carboxylase, biotin carboxylase subunit: accC (PBP221_28110); acetyl-CoA carboxylase carboxyl transferase subunit alpha: PBP221_12160; acetyl-CoA carboxylase carboxyl transferase subunit beta: accD (PBP221_35960); acetyl-CoA carboxylase biotin carboxyl carrier protein: accB (PBP221_28100).
(R)-Methylmalonyl-CoA <=> Succinyl-CoA (R00833, EC 5.4.99.2). Catalysed by methylmalonyl-CoA mutase: scpA (PBP221_69150); methylmalonyl-CoA mutase, N-terminal domain: PBP221_65690; methylmalonyl-CoA mutase, C-terminal domain: PBP221_65700.
2-Methylfumaryl-CoA <=> 3-Methylfumaryl-CoA (R09283, EC 5.4.1.3). Catalysed by 2-methylfumaryl-CoA isomerase: PBP221_86660.
3-Methylfumaryl-CoA => (3S)-Citramalyl-CoA. 3-Methylfumaryl-CoA + H2O <=> (3S)-Citramalyl-CoA (R09282, EC 4.2.1.153). Catalysed by 3-methylfumaryl-CoA hydratase: PBP221_71750, PBP221_86690.
Crotonoyl-CoA <=> (S)-3-Hydroxybutanoyl-CoA. (S)-3-Hydroxybutanoyl-CoA <=> Crotonoyl-CoA + H2O (R03026, EC 4.2.1.150). Catalysed by short-chain-enoyl-CoA hydratase: PBP221_62900, PBP221_82200.
(S)-3-Hydroxybutanoyl-CoA <=> Acetoacetyl-CoA. (S)-3-Hydroxybutanoyl-CoA + NAD+ <=> Acetoacetyl-CoA + NADH + H+ (R01975, EC 1.1.1.35). Catalysed by 3-hydroxyacyl-CoA dehydrogenase: PBP221_04020, PBP221_16720, PBP221_57890, PBP221_58030, PBP221_81150.
Acetoacetyl-CoA <=> Acetyl-CoA. 2 Acetyl-CoA <=> CoA + Acetoacetyl-CoA (R00238, EC 2.3.1.9). Catalysed by acetyl-CoA C-acetyltransferase: PBP221_02120, PBP221_17870, PBP221_17930, PBP221_19700, PBP221_54120, PBP221_82270.
Pyruvate => Phosphoenolpyruvate. ATP + Pyruvate + H2O <=> AMP + Phosphoenolpyruvate + Orthophosphate (R00199, EC 2.7.9.2). Catalysed by pyruvate, water dikinase: ppsA (PBP221_12840).
Acetoacetyl-CoA <=> (R)-3-Hydroxybutanoyl-CoA. (R)-3-Hydroxybutanoyl-CoA + NADP+ <=> Acetoacetyl-CoA + NADPH + H+ (R01977, EC 1.1.1.36). Catalysed by acetoacetyl-CoA reductase: PBP221_17920, phbB (PBP221_74560).
(R)-3-Hydroxybutanoyl-CoA <=> Crotonoyl-CoA. (R)-3-Hydroxybutanoyl-CoA <=> Crotonoyl-CoA + H2O (R03027, EC 4.2.1.55). Catalysed by 3-hydroxybutyryl-CoA dehydratase: PBP221_49140.
CO2 <=> Formylmethanofuran. Formylmethanofuran + 2 Oxidized ferredoxin + H2O <=> Methanofuran + 2 Reduced ferredoxin + CO2 + 2 H+ (R03015, EC 1.2.7.12). Catalysed by formylmethanofuran dehydrogenase subunit A: PBP221_72280; formylmethanofuran dehydrogenase subunit B: PBP221_72270; formylmethanofuran dehydrogenase subunit C: PBP221_72300.
Formylmethanofuran => 5-Formyl-5,6,7,8-tetrahydromethanopterin. Formylmethanofuran + 5,6,7,8-Tetrahydromethanopterin <=> Methanofuran + 5-Formyl-5,6,7,8-tetrahydromethanopterin (R03390, EC 2.3.1.101). Catalysed by formylmethanofuran--tetrahydromethanopterin N-formyltransferase: fhcD (PBP221_72290).
5-Formyl-5,6,7,8-tetrahydromethanopterin <=> 5,10-Methenyltetrahydromethanopterin. 5,10-Methenyltetrahydromethanopterin + H2O <=> 5-Formyl-5,6,7,8-tetrahydromethanopterin + H+ (R03464, EC 3.5.4.27). Catalysed by methenyltetrahydromethanopterin cyclohydrolase: mch (PBP221_72070).
Acetate => Acetyl-CoA. ATP + Acetate + CoA <=> AMP + Diphosphate + Acetyl-CoA (R00235, EC 6.2.1.1). Catalysed by acetyl-CoA synthetase: PBP221_21540, acs (PBP221_21680), PBP221_49800, acs (PBP221_85270).
10-Formyltetrahydrofolate => 5,10-Methenyltetrahydrofolate. 5,10-Methenyltetrahydrofolate + H2O <=> 10-Formyltetrahydrofolate + H+ (R01655, EC 3.5.4.9). Catalysed by methylenetetrahydrofolate dehydrogenase (NADP+) / methenyltetrahydrofolate cyclohydrolase: folD (PBP221_11270).
5,10-Methenyltetrahydrofolate => 5,10-Methylenetetrahydrofolate. 5,10-Methylenetetrahydrofolate + NADP+ <=> 5,10-Methenyltetrahydrofolate + NADPH (R01220, EC 1.5.1.5). Catalysed by methylenetetrahydrofolate dehydrogenase (NADP+) / methenyltetrahydrofolate cyclohydrolase: folD.
5,10-Methylenetetrahydrofolate => 5-Methyltetrahydrofolate. 5-Methyltetrahydrofolate + NAD+ <=> 5,10-Methylenetetrahydrofolate + NADH + H+ (R07168, EC 1.5.1.54). Catalysed by methylenetetrahydrofolate reductase (NADH): metF (PBP221_31150).
Propanoyl-CoA => Propenoyl-CoA. Electron-transferring flavoprotein + Propanoyl-CoA <=> Reduced electron-transferring flavoprotein + Propenoyl-CoA (R04432, EC 1.3.8.1). Catalysed by butyryl-CoA dehydrogenase: PBP221_02100.
3-Oxopropanoate => Acetyl-CoA. 3-Oxopropanoate + CoA + NAD+ <=> Acetyl-CoA + CO2 + NADH + H+ (R00705, EC 1.2.1.18, 1.2.1.27). Catalysed by malonate-semialdehyde dehydrogenase (acetylating) / methylmalonate-semialdehyde dehydrogenase: PBP221_32520, PBP221_49790, PBP221_65860, PBP221_67680.
3-Oxopropanoate => Acetyl-CoA. 3-Oxopropanoate + CoA + NADP+ <=> Acetyl-CoA + CO2 + NADPH + H+ (R00706, EC 1.2.1.18). Catalysed by malonate-semialdehyde dehydrogenase (acetylating) / methylmalonate-semialdehyde dehydrogenase: PBP221_32520, PBP221_49790, PBP221_65860, PBP221_67680.
2-Dehydro-3-deoxy-D-gluconate => 2-Dehydro-3-deoxy-6-phospho-D-gluconate. ATP + 2-Dehydro-3-deoxy-D-gluconate <=> ADP + 2-Dehydro-3-deoxy-6-phospho-D-gluconate (R01541, EC 2.7.1.45). Catalysed by 2-dehydro-3-deoxygluconokinase: PBP221_14710, PBP221_17880.
D-Ribose 5-phosphate <=> 5-Phospho-alpha-D-ribose 1-diphosphate. ATP + D-Ribose 5-phosphate <=> AMP + 5-Phospho-alpha-D-ribose 1-diphosphate (R01049, EC 2.7.6.1). Catalysed by ribose-phosphate pyrophosphokinase: PBP221_03290.
2-Oxoglutarate <=> L-Glutamate. L-Glutamate + NADP+ + H2O <=> 2-Oxoglutarate + Ammonia + NADPH + H+ (R00248, EC 1.4.1.3). Catalysed by glutamate dehydrogenase (NAD(P)+): PBP221_27570.
Pyruvate => Acetyl-CoA. Pyruvate + CoA + NAD+ <=> Acetyl-CoA + CO2 + NADH + H+ (R00209, EC 1.2.1.104). Catalysed by pyruvate dehydrogenase E1 component: aceE (PBP221_11320), mdeB (PBP221_21520); dihydrolipoyl dehydrogenase: lpdA, PBP221_46650; pyruvate dehydrogenase E2 component (dihydrolipoyllysine-residue acetyltransferase): aceF (PBP221_11330), PBP221_51620.
Succinate semialdehyde <=> 4-Hydroxybutanoic acid. 4-Hydroxybutanoic acid + NAD+ <=> Succinate semialdehyde + NADH + H+ (R01644, EC 1.1.1.61). Catalysed by 4-hydroxybutyrate dehydrogenase: PBP221_09860, PBP221_48490, PBP221_58650.
Butanoyl-CoA => Crotonoyl-CoA. Butanoyl-CoA + FAD <=> FADH2 + Crotonoyl-CoA (R01175, EC 1.3.8.1). Catalysed by butyryl-CoA dehydrogenase: PBP221_02100.
(S)-3-Hydroxybutanoyl-CoA <=> Acetoacetyl-CoA. (S)-3-Hydroxybutanoyl-CoA + NADP+ <=> Acetoacetyl-CoA + NADPH + H+ (R01976, EC 1.1.1.157). Catalysed by 3-hydroxybutyryl-CoA dehydrogenase: PBP221_22130, PBP221_35400, PBP221_66760, PBP221_67620.
2-Oxoglutarate => Succinyl-CoA. 2-Oxoglutarate + CoA + NAD+ <=> Succinyl-CoA + CO2 + NADH + H+ (R08549, EC 1.2.1.105). Catalysed by 2-oxoglutarate dehydrogenase E1 component: PBP221_20040, PBP221_62480; dihydrolipoyl dehydrogenase: lpdA, PBP221_46650; 2-oxoglutarate dehydrogenase E2 component (dihydrolipoamide succinyltransferase): odhB.
alpha-D-Glucose 6-phosphate <=> beta-D-Fructose 6-phosphate (R02740, EC 5.3.1.9). Catalysed by glucose-6-phosphate isomerase: pgi.
L-Serine => Ammonia + Pyruvate. L-Serine <=> Pyruvate + Ammonia (R00220, EC 4.3.1.17, 4.3.1.19). Catalysed by L-serine dehydratase: PBP221_32160, PBP221_42770; threonine dehydratase: ilvA (PBP221_03860), PBP221_17670, eutB (PBP221_53230), PBP221_67390, PBP221_79540; L-serine/L-threonine ammonia-lyase: PBP221_45540.
Ammonia => Carbamoyl phosphate. ATP + Ammonia + HCO3- <=> ADP + Carbamoyl phosphate + H2O (R00150, EC 2.7.2.2). Catalysed by carbamate kinase: arcC (PBP221_48940).
Formylmethanofuran => Formate. Formylmethanofuran + H2O <=> Formate + Methanofuran (R08060, EC 1.2.7.12). Catalysed by formylmethanofuran dehydrogenase subunit A: PBP221_72280; formylmethanofuran dehydrogenase subunit B: PBP221_72270; formylmethanofuran dehydrogenase subunit C: PBP221_72300.
Formate => CO2. Formate + NAD+ <=> H+ + CO2 + NADH (R00519, EC 1.17.1.9). Catalysed by formate dehydrogenase: PBP221_45260, PBP221_62150, PBP221_78680; formate dehydrogenase major subunit: fdhF (PBP221_07860), fdnG (PBP221_36680), fdnG (PBP221_65520); formate dehydrogenase iron-sulfur subunit: PBP221_07870; formate dehydrogenase subunit delta: PBP221_07850; formate dehydrogenase subunit gamma: PBP221_07880.
D-Gluconic acid => 6-Phospho-D-gluconate. ATP + D-Gluconic acid <=> ADP + 6-Phospho-D-gluconate (R01737, EC 2.7.1.12). Catalysed by gluconokinase: PBP221_27600.
Formaldehyde => Formate. S-Formylglutathione + H2O <=> Formate + Glutathione (R00527, EC 3.1.2.12). Catalysed by S-formylglutathione hydrolase: fghA (PBP221_05020).
Formaldehyde => Formate. Formaldehyde + NAD+ + H2O <=> Formate + NADH + H+ (R00604, EC 1.2.1.46). Catalysed by glutathione-independent formaldehyde dehydrogenase: fdhA (PBP221_43070).
Formaldehyde => Formate. S-(Hydroxymethyl)glutathione + NAD+ <=> S-Formylglutathione + NADH + H+ (R06983, EC 1.1.1.284). Catalysed by S-(hydroxymethyl)glutathione dehydrogenase / alcohol dehydrogenase: PBP221_05010.
Formaldehyde => 5,10-Methylenetetrahydromethanopterin. 5,6,7,8-Tetrahydromethanopterin + Formaldehyde <=> 5,10-Methylenetetrahydromethanopterin + H2O (R08058, EC 4.2.1.147). Catalysed by 5,6,7,8-tetrahydromethanopterin hydro-lyase: fae (PBP221_35100), fae (PBP221_45210), fae (PBP221_72100).
Formamide => Formate + Ammonia. Formamide + H2O <=> Formate + Ammonia (R00524, EC 3.5.1.49). Catalysed by formamidase: PBP221_74290.
D-Glucono-1,5-lactone => D-Gluconic acid. D-Glucono-1,5-lactone + H2O <=> D-Gluconic acid (R01519, EC 3.1.1.17). Catalysed by gluconolactonase: PBP221_54710, PBP221_66660.

Modules complete in this genome
Serine biosynthesis, glycerate-3P => serine (M00020)
Cysteine biosynthesis, serine => cysteine (M00021)
Citrate cycle, first carbon oxidation, oxaloacetate => 2-oxoglutarate (M00010)
Citrate cycle, second carbon oxidation, 2-oxoglutarate => oxaloacetate (M00011)
Glyoxylate cycle (M00012)
Glycolysis, core module involving three-carbon compounds (M00002)
Pentose phosphate pathway (Pentose phosphate cycle) (M00004)
PRPP biosynthesis, ribose-5P => PRPP (M00005)
Pentose phosphate pathway, oxidative phase, glucose-6P => ribulose-5P (M00006)
Pentose phosphate pathway, non-oxidative phase, fructose-6P => ribose-5P (M00007)
Entner-Doudoroff pathway, glucose-6P => glyceraldehyde-3P + pyruvate (M00008)
Citrate cycle (TCA cycle, Krebs cycle) (M00009)
Glycine cleavage system (M00621)
Phosphate acetyltransferase-acetate kinase pathway, acetyl-CoA => acetate (M00579)
CAM (Crassulacean acid metabolism), dark (M00168)
Pyruvate oxidation, pyruvate => acetyl-CoA (M00307)
Reductive pentose phosphate cycle (Calvin cycle) (M00165)
Methylcitrate cycle (M00982)
